One subsystem of AGORA2 Streptococcus agalactiae GB00012, a genome-scale metabolic model of Streptococcus agalactiae GB00012, version 2.01: 3 reactions and 5 genes.

1. L-ascorbate 6-phosphate lactonase, EC 3.1.1.-
   L-ascorbate-6-phosphate + H2O -> 3-keto-L-gulonate-6-phosphate + H+  (cytosol)
   Genes: SAG0302_RS115285

2. galactarate dehydratase, EC 4.2.1.42
   D-Galactarate -> 5-Dehydro-4-deoxy-D-glucarate + H2O  (cytosol)
   Genes: SAG0302_RS113485 or WP_000134275.1 or SAG0302_RS112720

3. L-Gulono-1,4-lactone lactonohydrolase
   L-gulono-1,4-lactone + H2O <-> L-gulonate + H+  (cytosol)
   Genes: WP_000240202.1

Subsystem: Ascorbate and aldarate metabolism